AGORA2 Streptococcus pneumoniae SP18 BS74: Starch and sucrose metabolism
Organism: Streptococcus pneumoniae SP18 BS74
19 reactions and 7 genes.

- Maltose + maltotriose => D-glucose + Maltotetraose in the cytosol. Amylomaltase (maltotriose) (EC 2.4.1.25), encoded by CGSSP18BS74_RS18715. MetaNetX MNXR94163.
- H2O + alpha-Methyl-D-glucoside <=> D-glucose + methanol in the cytosol. beta-glucosidase (methyl-alpha-D-glucoside) (EC 3.2.1.21), encoded by CGSSP18BS74_RS22545 or CGSSP18BS74_RS14780. MetaNetX MNXR94312.
- H2O + beta-Methylglucoside <=> D-glucose + methanol in the cytosol. beta-glucosidase (EC 3.2.1.21), encoded by CGSSP18BS74_RS14780 or CGSSP18BS74_RS22545. MetaNetX MNXR94313.
- Maltose + Maltotetraose => D-glucose + maltopentaose in the cytosol. Amylomaltase (maltotetraose) (EC 2.4.1.25), encoded by CGSSP18BS74_RS18715. MetaNetX MNXR94164.
- Maltose + maltopentaose => D-glucose + Maltohexaose in the cytosol. Amylomaltase (maltopentaose) (EC 2.4.1.25), encoded by CGSSP18BS74_RS18715. MetaNetX MNXR94165.
- Maltose + Maltohexaose => D-glucose + maltoheptaose in the cytosol. Amylomaltase (maltohexaose) (EC 2.4.1.25), encoded by CGSSP18BS74_RS18715. MetaNetX MNXR94166.
- maltoheptaose + phosphate <=> D-Glucose 1-phosphate + Maltohexaose in the cytosol. Maltodextrin phosphorylase (maltoheptaose) (EC 2.4.1.1), encoded by CGSSP18BS74_RS18720. MetaNetX MNXR39736.
- maltopentaose + phosphate <=> D-Glucose 1-phosphate + Maltotetraose in the cytosol. Maltodextrin phosphorylase (maltopentaose) (EC 2.4.1.1), encoded by CGSSP18BS74_RS18720. MetaNetX MNXR83380.
- Maltohexaose + phosphate <=> D-Glucose 1-phosphate + maltopentaose in the cytosol. Maltodextrin phosphorylase (maltohexaose) (EC 2.4.1.1), encoded by CGSSP18BS74_RS18720. MetaNetX MNXR39735.
- glycogen, structure 2 (glycogenin-1,6-{7[1,4-Glc], 4[1,4-Glc]}) + 8 H2O => 8 D-glucose + glycogen, structure 4 (glycogenin-1,6-{2[1,4-Glc], [1,4-Glc]}) in the extracellular space. Alpha-Amylase, Extracellular (Glygn2 -> Glygn4), no gene assigned. MetaNetX MNXR95833.
- glycogen, structure 4 (glycogenin-1,6-{2[1,4-Glc], [1,4-Glc]}) + H2O => D-glucose + glycogen, structure 5 (glycogenin-2[1,4-Glc]) in the extracellular space. Oligo-1, 6-Glucosidase (Glygn4 -> Glygn5), Extracellular, no gene assigned. MetaNetX MNXR102083.
- glycogen, structure 5 (glycogenin-2[1,4-Glc]) + H2O => Tyr-194 of apo-glycogenin protein (primer for glycogen synthesis) + Maltose in the extracellular space. Glucoamylase, Extracellular (Glygn5 -> Malt), no gene assigned. MetaNetX MNXR100033.
- cellobiose + H2O => 2 D-glucose in the cytosol. 1,4-beta-D-Glucan glucohydrolase (EC 3.2.1.21), encoded by CGSSP18BS74_RS22545 or CGSSP18BS74_RS14780. MetaNetX MNXR6106.
- H2O + Sucrose 6-phosphate => D-Fructose + D-Glucose 6-phosphate in the cytosol. beta-fructofuranosidase (EC 3.2.1.26), no gene assigned. MetaNetX MNXR82862.
- ADP alpha-D-glucoside(2-) => ADP + Glycogen + H+ in the cytosol. glycogen synthase (ADPGlc) (EC 2.4.1.21), encoded by CGSSP18BS74_RS15530. MetaNetX MNXR80378.
- Glycogen + phosphate => D-Glucose 1-phosphate in the cytosol. glycogen phosphorylase, encoded by CGSSP18BS74_RS18720. MetaNetX MNXR93939.
- H2O + Maltose => 2 D-glucose in the cytosol. Alpha-Glucosidase (EC 3.2.1.20), encoded by CGSSP18BS74_RS14980. KEGG R00028; MetaNetX MNXR101350.
- H2O + Maltose 6-phosphate => D-Glucose 6-phosphate + D-glucose in the cytosol. maltose-6-phosphate hydrolase (EC 3.2.1.122), no gene assigned. MetaNetX MNXR93691.
- H2O + alpha,alpha-Trehalose 6-phosphate => D-Glucose 6-phosphate + D-glucose in the cytosol. trehalose-6-phosphate hydrolase (EC 3.2.1.93), encoded by CGSSP18BS74_RS16720. MetaNetX MNXR93690.